Gut microbiome atlas model msp_0005: C5-Branched dibasic acid metabolism
Organism: Escherichia coli (metagenomic species pangenome msp_0005)
5 reactions.
The model file names no subsystems; reactions are grouped by the subsystem or pathway that their identifiers have in BiGG, VMH, KEGG or MetaCyc, so a group may be only a fragment of its pathway.

reaction | equation | compartment | EC | gene rule | PMID
rxn01605: cis-Aconitate carboxy-lyase | H+ + cis-Aconitate → CO2 + Itaconate | cytosol | 4.1.1.6 | - | -
rxn01731: Itaconate:CoA ligase (ADP-forming) | ATP + CoA + Itaconate ⇌ ADP + Phosphate + Itaconyl-CoA | cytosol | 6.2.1.5 | - | -
rxn01734: Succinyl-CoA:citramalate CoA-transferase | Succinyl-CoA + Itaconate ⇌ Succinate + Itaconyl-CoA | cytosol | 2.8.3.7 | - | -
rxn01805: L-Citramalyl-CoA hydro-lyase | L-Citramalyl-CoA ⇌ H2O + Itaconyl-CoA | cytosol | 4.2.1.56 | - | -
rxn02625: L-threo-3-Methylaspartate ammonia-lyase | L-threo-3-Methylaspartate ⇌ NH3 + Mesaconate | cytosol | 4.3.1.2 | - | -